Butanoate metabolism in an organism or community that the file does not name
Subsystem of Skeletal Muscle ['T1(81436)'] (ACabbia/tissueModels-distance), a genome-scale metabolic model of an organism or community that the file does not name. It holds 3 reactions and 9 genes.
The model file names no subsystems; reactions are grouped by the subsystem or pathway that their identifiers have in BiGG, VMH, KEGG or MetaCyc, so a group may be only a fragment of its pathway.

1. acyl-CoA dehydrogenase (butanoyl-CoA), mitochondrial (ACOAD1fm), EC 1.3.3.6, 1.3.8.1, 1.3.8.7
   butyryl-CoA(4-) + FAD → crotonoyl-CoA(4-) + FADH2(2-)  (mitochondrion)
   Genes: HGNC:21497 or HGNC:21597 or HGNC:30211 or HGNC:87 or HGNC:89 or HGNC:90 or HGNC:91

2. 3-hydroxybutyryl-CoA dehydratase, mitochondrial (3HBCDm), EC 4.2.1.55
   crotonoyl-CoA(4-) + water ⇌ (R)-3-hydroxybutanoyl-CoA(4-)  (mitochondrion)
   Genes: HGNC:23408

3. (R)-3-Hydroxybutanoate:NAD+ oxidoreductase (BDHm), EC 1.1.1.30
   (R)-3-hydroxybutyrate + NAD(1-) ⇌ acetoacetate + proton + NADH(2-)  (mitochondrion)
   Genes: HGNC:1027